One subsystem of Path2Models BMID000000140223, a genome-scale metabolic model of Haemophilus somnus (strain 129Pt): 22 reactions and 42 genes.
The model assigns no subsystems; reactions are grouped by the KEGG pathway of their KEGG reaction, so a group may be only a fragment of its pathway. Arrows are two-way because the pipeline did not curate directions.

reaction | equation | compartment | EC | gene rule | PMID
Succinate:CoA ligase (ADP-forming) | ADP + phosphate + succinyl-CoA(5-) <=> CoA + succinate(2-) + ATP | intracellular | 6.2.1.4, 6.2.1.5 | HS_0956 or HS_0957 | -
Succinate:(acceptor) oxidoreductase | H(+) + succinate(2-) + FAD <=> H(+) + FADH2 + fumarate(2-) | intracellular | 1.3.5.1, 1.3.99.1 | HS_1277 or HS_1278 or HS_1279 or HS_1280 | -
(S)-malate hydro-lyase (fumarate-forming) | H2O + fumarate(2-) <=> (S)-malate | intracellular | 4.2.1.2 | HS_1102 or MetaCyc_GJ7V_1144_MONOMER | -
(S)-malate:NAD+ oxidoreductase | H(+) + NADH(2-) + oxaloacetate <=> NAD(+) + (S)-malate | intracellular | 1.1.1.299, 1.1.1.37, 1.1.1.38 | HS_1055 or MetaCyc_GJ7V_1094_MONOMER | -
succinyl-CoA:malate CoA-transferase | succinyl-CoA(5-) + (S)-malate <=> (S)-malyl-CoA + succinate(2-) | intracellular | 2.8.3.- | HS_0956 or HS_0957 | -
5-methyltetrahydrofolate:NAD+ oxidoreductase | H(+) + NADH(2-) + (6R)-5,10-methylenetetrahydrofolate <=> 5-methyltetrahydrofolate(2-) + NAD(+) | intracellular | 1.5.1.20 | HS_1130 or MetaCyc_GJ7V_1172_MONOMER | -
isocitrate hydro-lyase (cis-aconitate-forming) | H2O + cis-aconitate(3-) <=> isocitrate(3-) | intracellular | 4.2.1.3 | HS_1270 | -
Isocitrate:NADP+ oxidoreductase (decarboxylating) | CO(2) + 2-oxoglutarate + NADPH <=> NADP(+) + isocitrate(3-) | intracellular | 1.1.1.42 | HS_1641 | -
3-oxopropanoate:NADP+ oxidoreductase (CoA-malonylating) | H(+) + malonyl-CoA(5-) + NADPH <=> CoA + 3-oxopropanoate + NADP(+) | intracellular | 1.2.1.-, 1.2.1.18, 1.2.1.75 | HS_1584 | -
5,10-methylenetetrahydrofolate:NADP+ oxidoreductase | (6R)-5,10-methylenetetrahydrofolate + NADP(+) <=> (6R)-5,10-methenyltetrahydrofolate + NADPH | intracellular | 1.5.1.5 | HS_1221 or MetaCyc_GJ7V_1265_MONOMER | -
5,10-Methenyltetrahydrofolate 5-hydrolase (decyclizing) | H2O + (6R)-5,10-methenyltetrahydrofolate <=> H(+) + 10-formyltetrahydrofolate(2-) | intracellular | 3.5.4.9, 6.3.4.3 | HS_1221 or MetaCyc_GJ7V_1265_MONOMER | -
Formate:tetrahydrofolate ligase (ADP-forming) | ATP + formate + (6S)-5,6,7,8-tetrahydrofolate <=> 10-formyltetrahydrofolate(2-) + ADP + phosphate | intracellular | 3.5.4.9, 6.3.4.3 | HS_0549 or HS_0913 or HS_1625 or MetaCyc_GJ7V_1265_MONOMER | -
citrate hydro-lyase (cis-aconitate-forming) | H2O + cis-aconitate(3-) <=> citrate | intracellular | 4.2.1.3, 4.2.1.4 | HS_1270 or MetaCyc_GJ7V_1325_MONOMER | -
acetyl-CoA:oxaloacetate C-acetyltransferase [(pro-S)-carboxymethyl-forming, ADP-phosphorylating] | CoA + citrate + ATP <=> acetyl-CoA(4-) + oxaloacetate + ADP + phosphate | intracellular | 2.3.3.8, 4.1.3.6 | HS_0960 | -
acetyl-CoA:phosphate acetyltransferase | CoA + acetyl phosphate(2-) <=> acetyl-CoA(4-) + phosphate | intracellular | 2.3.1.8 | HS_0802 or MetaCyc_GJ7V_834_MONOMER | -
Acetyl-CoA:carbon-dioxide ligase (ADP-forming) | H(+) + malonyl-CoA(5-) + ADP + phosphate <=> acetyl-CoA(4-) + ATP + bicarbonate | intracellular | 6.4.1.2 | HS_0568 or HS_0569 or HS_0881 or HS_0932 | -
Pyruvate:carbon-dioxide ligase (ADP-forming) | pyruvate + ATP + bicarbonate <=> H(+) + oxaloacetate + ADP + phosphate | intracellular | 6.4.1.1 | HS_0201 or HS_0202 or HS_0203 | -
phosphate:oxaloacetate carboxy-lyase (adding phosphate;phosphoenolpyruvate-forming) | H(+) + oxaloacetate + phosphate <=> CO(2) + H2O + phosphoenolpyruvate | intracellular | 4.1.1.31 | HS_0994 or HS_1628 | -
pyruvate:ferredoxin 2-oxidoreductase (CoA-acetylating) | H(+) + CO(2) + reduced ferredoxin + acetyl-CoA(4-) <=> CoA + oxidized ferredoxin + pyruvate | intracellular | 1.2.7.-, 1.2.7.1 | HS_1093 or HS_1094 or HS_1095 or HS_1136 | -
2-oxoglutarate:ferredoxin oxidoreductase (decarboxylating) | 2 H(+) + CO(2) + 2 reduced ferredoxin + succinyl-CoA(5-) <=> CoA + 2 oxidized ferredoxin + 2-oxoglutarate | intracellular | 1.2.7.3 | HS_0958 or HS_0959 or HS_1093 | -
ATP:pyruvate,water phosphotransferase | H2O + pyruvate + ATP <=> 2 H(+) + AMP + phosphoenolpyruvate + phosphate | intracellular | 2.7.9.2 | HS_1086 | -
ATP:acetate phosphotransferase | acetyl phosphate(2-) + ADP <=> acetate + ATP | intracellular | 2.7.2.1, 2.7.2.15 | HS_0803 or MetaCyc_GJ7V_835_MONOMER | -

Subsystem: Carbon fixation pathways in prokaryotes